A KEGG organism pathway
Organism: Rhodococcus sp. DK176
Derived from the reference map by orthology, which does not show that the pathway is active here.
Only part of this genome's gene assignments is listed here.

Reactions
  Ubiquinone + NADH + H+ => Ubiquinol + NAD+. Ubiquinone + NADH + H+ + 4 H+ <=> Ubiquinol + NAD+ + 4 H+ (R11945, EC 7.1.1.2). Catalysed by NADH-quinone oxidoreductase subunit D: nuoD (PSR88_30005); NADH-quinone oxidoreductase subunit F: nuoF (PSR88_30015); NADH-quinone oxidoreductase subunit H: nuoH (PSR88_30025); NADH-quinone oxidoreductase subunit I: nuoI (PSR88_30030); NADH-quinone oxidoreductase subunit L: nuoL (PSR88_30045); NADH-quinone oxidoreductase subunit N: nuoN (PSR88_30055).

Other genes on the map
  atpA (PSR88_07450): F-type H+/Na+-transporting ATPase subunit alpha [K02111; EC 7.1.2.2, 7.2.2.1]
  atpD (PSR88_07440): F-type H+/Na+-transporting ATPase subunit beta [K02112; EC 7.1.2.2, 7.2.2.1]
  ppk2 (PSR88_08385): polyphosphate kinase [K22468; EC 2.7.4.34]
  ppk2 (PSR88_19030): polyphosphate kinase [K22468; EC 2.7.4.34]

The pathway described above: Oxidative phosphorylation - Rhodococcus sp. DK176
KEGG pathway rhde00190
Class: Metabolism > Energy metabolism

Modules complete in this genome
  NADH:quinone oxidoreductase, prokaryotes (M00144)
  F-type ATPase, prokaryotes and chloroplasts (M00157)
